One subsystem of Model Exported from COBRA Toolbox (emilpaulitz/PCM), a genome-scale metabolic model of an organism or community that the file does not name: 210 reactions (part 1 of 2).

reaction | equation | compartment | EC | gene rule | PMID
SLIME reaction | [GP0401] PG(18:1(9Z)/16:0), prokaryotic [chloroplastMembrane] => FA 16:0 chain [chloroplast] + FA 18:1(9Z) chain [chloroplast] + PG backbone [chloroplast] | several | - | - | -
SLIME reaction [lipid pseudoreaction - chain] | FA 16:0 chain + FA 16:1(7Z) chain + FA 16:2(7Z,10Z) chain + FA 16:3(7Z,10Z,13Z) chain + FA 18:0 chain + FA 18:1(9Z) chain + FA 18:2(9Z,12Z) chain + FA 18:3(9Z,12Z,15Z) chain + Chlorophyll-a chain + Chlorophyll-b chain + Phytyl chain => Lipid chain | chloroplast | - | - | -
SLIME reaction [merge] | Lipid backbone + Lipid chain => Lipid | chloroplast | - | - | -
SLIME reaction [lipid pseudoreaction - backbone] | CDP-DG C34 backbone + Chlorophyll backbone + DG backbone + DGDG backbone + fatty acid backbone + LPA backbone + MGDG backbone + MGMG backbone + PA backbone + PC backbone + PG backbone + PGP backbone + SQDG backbone + TG backbone => Lipid backbone | chloroplast | - | - | -
SLIME reaction | [GP0401] PG(18:1(9Z)/16:1(3E)), prokaryotic [chloroplastMembrane] => FA 16:1(7Z) chain [chloroplast] + FA 18:1(9Z) chain [chloroplast] + PG backbone [chloroplast] | several | - | - | -
SLIME reaction | [GP0401] PG(18:2(9Z,12Z)/16:1(3E)), prokaryotic [chloroplastMembrane] => FA 16:1(7Z) chain [chloroplast] + FA 18:2(9Z,12Z) chain [chloroplast] + PG backbone [chloroplast] | several | - | - | -
SLIME reaction | [GP0401] PG(18:3(9Z,12Z,15Z)/16:1(3E)), prokaryotic [chloroplastMembrane] => FA 16:1(7Z) chain [chloroplast] + FA 18:3(9Z,12Z,15Z) chain [chloroplast] + PG backbone [chloroplast] | several | - | - | -
SLIME reaction | [GP0501] PGP(18:1(9Z)/16:0), prokaryotic [chloroplastMembrane] => FA 16:0 chain [chloroplast] + FA 18:1(9Z) chain [chloroplast] + PGP backbone [chloroplast] | several | - | - | -
SLIME reaction | [GL0501] SQDG(16:0/18:2(9Z,12Z)), eukaryotic [chloroplastMembrane] => FA 16:0 chain [chloroplast] + FA 18:2(9Z,12Z) chain [chloroplast] + SQDG backbone [chloroplast] | several | - | - | -
SLIME reaction | [GL0501] SQDG(16:0/18:3(9Z,12Z,15Z)), eukaryotic [chloroplastMembrane] => FA 16:0 chain [chloroplast] + FA 18:3(9Z,12Z,15Z) chain [chloroplast] + SQDG backbone [chloroplast] | several | - | - | -
SLIME reaction | [GL0501] SQDG(18:1(9Z)/16:0), prokaryotic [chloroplastMembrane] => FA 16:0 chain [chloroplast] + FA 18:1(9Z) chain [chloroplast] + SQDG backbone [chloroplast] | several | - | - | -
SLIME reaction | [GL0501] SQDG(18:2(9Z,12Z)/16:0), prokaryotic [chloroplastMembrane] => FA 16:0 chain [chloroplast] + FA 18:2(9Z,12Z) chain [chloroplast] + SQDG backbone [chloroplast] | several | - | - | -
SLIME reaction | [GL0501] SQDG(18:3(9Z,12Z,15Z)/16:0), prokaryotic [chloroplastMembrane] => FA 16:0 chain [chloroplast] + FA 18:3(9Z,12Z,15Z) chain [chloroplast] + SQDG backbone [chloroplast] | several | - | - | -
SLIME reaction | [GL0301] TG(16:0/16:0/16:0) [plastoglobuli] => 3 FA 16:0 chain [chloroplast] + TG backbone [chloroplast] | several | - | - | -
SLIME reaction | TG backbone + TG backbone + TG backbone + TG backbone => TG backbone | chloroplast | - | - | -
SLIME reaction | [GL0301] TG(16:0_16:0_16:1(7Z)) [plastoglobuli] => 2 FA 16:0 chain [chloroplast] + FA 16:1(7Z) chain [chloroplast] + TG backbone [chloroplast] | several | - | - | -
SLIME reaction | [GL0301] TG(16:0_16:1(7Z)_16:1(7Z)) [plastoglobuli] => FA 16:0 chain [chloroplast] + 2 FA 16:1(7Z) chain [chloroplast] + TG backbone [chloroplast] | several | - | - | -
SLIME reaction | [GL0301] TG(16:0/16:0/16:2(7Z,10Z)) [plastoglobuli] => 2 FA 16:0 chain [chloroplast] + FA 16:2(7Z,10Z) chain [chloroplast] + TG backbone [chloroplast] | several | - | - | -
SLIME reaction | [GL0301] TG(16:0_16:1(7Z)_16:2(7Z,10Z)) [plastoglobuli] => FA 16:0 chain [chloroplast] + FA 16:1(7Z) chain [chloroplast] + FA 16:2(7Z,10Z) chain [chloroplast] + TG backbone [chloroplast] | several | - | - | -
SLIME reaction | [GL0301] TG(16:1(7Z)/16:1(7Z)/16:1(7Z)) [plastoglobuli] => 3 FA 16:1(7Z) chain [chloroplast] + TG backbone [chloroplast] | several | - | - | -
SLIME reaction | [GL0301] TG(16:0/16:0/16:3(7Z,10Z,13Z)) [plastoglobuli] => 2 FA 16:0 chain [chloroplast] + FA 16:3(7Z,10Z,13Z) chain [chloroplast] + TG backbone [chloroplast] | several | - | - | -
SLIME reaction | [GL0301] TG(16:2(7Z,10Z)/16:2(7Z,10Z)/16:0) [plastoglobuli] => FA 16:0 chain [chloroplast] + 2 FA 16:2(7Z,10Z) chain [chloroplast] + TG backbone [chloroplast] | several | - | - | -
SLIME reaction | [GL0301] TG(16:1(7Z)_16:1(7Z)_16:2(7Z,10Z)) [plastoglobuli] => 2 FA 16:1(7Z) chain [chloroplast] + FA 16:2(7Z,10Z) chain [chloroplast] + TG backbone [chloroplast] | several | - | - | -
SLIME reaction | [GL0301] TG(16:1(7Z)/16:0/16:3(7Z,10Z,13Z)) [plastoglobuli] => FA 16:0 chain [chloroplast] + FA 16:1(7Z) chain [chloroplast] + FA 16:3(7Z,10Z,13Z) chain [chloroplast] + TG backbone [chloroplast] | several | - | - | -
SLIME reaction | [GL0301] TG(16:2(7Z,10Z)/16:3(7Z,10Z,13Z)/16:0) [plastoglobuli] => FA 16:0 chain [chloroplast] + FA 16:2(7Z,10Z) chain [chloroplast] + FA 16:3(7Z,10Z,13Z) chain [chloroplast] + TG backbone [chloroplast] | several | - | - | -
SLIME reaction | [GL0301] TG(16:1(7Z)_16:2(7Z,10Z)_16:2(7Z,10Z)) [plastoglobuli] => FA 16:1(7Z) chain [chloroplast] + 2 FA 16:2(7Z,10Z) chain [chloroplast] + TG backbone [chloroplast] | several | - | - | -
SLIME reaction | [GL0301] TG(16:1(7Z)/16:1(7Z)/16:3(7Z,10Z,13Z)) [plastoglobuli] => 2 FA 16:1(7Z) chain [chloroplast] + FA 16:3(7Z,10Z,13Z) chain [chloroplast] + TG backbone [chloroplast] | several | - | - | -
SLIME reaction | [GL0301] TG(16:1(7Z)_16:2(7Z,10Z)_16:3(7Z,10Z,13Z)) [plastoglobuli] => FA 16:1(7Z) chain [chloroplast] + FA 16:2(7Z,10Z) chain [chloroplast] + FA 16:3(7Z,10Z,13Z) chain [chloroplast] + TG backbone [chloroplast] | several | - | - | -
SLIME reaction | [GL0301] TG(16:2(7Z,10Z)/16:2(7Z,10Z)/16:2(7Z,10Z)) [plastoglobuli] => 3 FA 16:2(7Z,10Z) chain [chloroplast] + TG backbone [chloroplast] | several | - | - | -
SLIME reaction | [GL0301] TG(16:2(7Z,10Z)_16:2(7Z,10Z)_16:3(7Z,10Z,13Z)) [plastoglobuli] => 2 FA 16:2(7Z,10Z) chain [chloroplast] + FA 16:3(7Z,10Z,13Z) chain [chloroplast] + TG backbone [chloroplast] | several | - | - | -
SLIME reaction | [GL0301] TG(16:2(7Z,10Z)/16:3(7Z,10Z,13Z)/16:3(7Z,10Z,13Z)) [plastoglobuli] => FA 16:2(7Z,10Z) chain [chloroplast] + 2 FA 16:3(7Z,10Z,13Z) chain [chloroplast] + TG backbone [chloroplast] | several | - | - | -
SLIME reaction | [GL0301] TG(16:0/16:0/18:0) [plastoglobuli] => 2 FA 16:0 chain [chloroplast] + FA 18:0 chain [chloroplast] + TG backbone [chloroplast] | several | - | - | -
SLIME reaction | [GL0301] TG(16:0_16:0_18:1(9Z)) [plastoglobuli] => 2 FA 16:0 chain [chloroplast] + FA 18:1(9Z) chain [chloroplast] + TG backbone [chloroplast] | several | - | - | -
SLIME reaction | [GL0301] TG(16:1(7Z)/16:0/18:0) [plastoglobuli] => FA 16:0 chain [chloroplast] + FA 16:1(7Z) chain [chloroplast] + FA 18:0 chain [chloroplast] + TG backbone [chloroplast] | several | - | - | -
SLIME reaction | [GL0301] TG(16:0_16:1(7Z)_18:1(9Z)) [plastoglobuli] => FA 16:0 chain [chloroplast] + FA 16:1(7Z) chain [chloroplast] + FA 18:1(9Z) chain [chloroplast] + TG backbone [chloroplast] | several | - | - | -
SLIME reaction | [GL0301] TG(16:1(7Z)/16:1(7Z)/18:0) [plastoglobuli] => 2 FA 16:1(7Z) chain [chloroplast] + FA 18:0 chain [chloroplast] + TG backbone [chloroplast] | several | - | - | -
SLIME reaction | [GL0301] TG(16:0/16:0/18:2(9Z,12Z)) [plastoglobuli] => 2 FA 16:0 chain [chloroplast] + FA 18:2(9Z,12Z) chain [chloroplast] + TG backbone [chloroplast] | several | - | - | -
SLIME reaction | [GL0301] TG(16:0_16:0_18:3(9Z,12Z,15Z)) [plastoglobuli] => 2 FA 16:0 chain [chloroplast] + FA 18:3(9Z,12Z,15Z) chain [chloroplast] + TG backbone [chloroplast] | several | - | - | -
SLIME reaction | [GL0301] TG(16:0_16:2(7Z,10Z)_18:1(9Z)) [plastoglobuli] => FA 16:0 chain [chloroplast] + FA 16:2(7Z,10Z) chain [chloroplast] + FA 18:1(9Z) chain [chloroplast] + TG backbone [chloroplast] | several | - | - | -
SLIME reaction | [GL0301] TG(16:0_16:1(7Z)_18:2(9Z,12Z)) [plastoglobuli] => FA 16:0 chain [chloroplast] + FA 16:1(7Z) chain [chloroplast] + FA 18:2(9Z,12Z) chain [chloroplast] + TG backbone [chloroplast] | several | - | - | -
SLIME reaction | [GL0301] TG(16:1(7Z)_16:1(7Z)_18:1(9Z)) [plastoglobuli] => 2 FA 16:1(7Z) chain [chloroplast] + FA 18:1(9Z) chain [chloroplast] + TG backbone [chloroplast] | several | - | - | -
SLIME reaction | [GL0301] TG(16:1(7Z)/16:2(7Z,10Z)/18:0) [plastoglobuli] => FA 16:1(7Z) chain [chloroplast] + FA 16:2(7Z,10Z) chain [chloroplast] + FA 18:0 chain [chloroplast] + TG backbone [chloroplast] | several | - | - | -
SLIME reaction | [GL0301] TG(18:2(9Z,12Z)/16:2(7Z,10Z)/16:0) [plastoglobuli] => FA 16:0 chain [chloroplast] + FA 16:2(7Z,10Z) chain [chloroplast] + FA 18:2(9Z,12Z) chain [chloroplast] + TG backbone [chloroplast] | several | - | - | -
SLIME reaction | [GL0301] TG(16:0_16:1(7Z)_18:3(9Z,12Z,15Z)) [plastoglobuli] => FA 16:0 chain [chloroplast] + FA 16:1(7Z) chain [chloroplast] + FA 18:3(9Z,12Z,15Z) chain [chloroplast] + TG backbone [chloroplast] | several | - | - | -
SLIME reaction | [GL0301] TG(16:1(7Z)_16:2(7Z,10Z)_18:1(9Z)) [plastoglobuli] => FA 16:1(7Z) chain [chloroplast] + FA 16:2(7Z,10Z) chain [chloroplast] + FA 18:1(9Z) chain [chloroplast] + TG backbone [chloroplast] | several | - | - | -
SLIME reaction | [GL0301] TG(16:1(7Z)_16:1(7Z)_18:2(9Z,12Z)) [plastoglobuli] => 2 FA 16:1(7Z) chain [chloroplast] + FA 18:2(9Z,12Z) chain [chloroplast] + TG backbone [chloroplast] | several | - | - | -
SLIME reaction | [GL0301] TG(18:1(9Z)/16:0/16:3(7Z,10Z,13Z)) [plastoglobuli] => FA 16:0 chain [chloroplast] + FA 16:3(7Z,10Z,13Z) chain [chloroplast] + FA 18:1(9Z) chain [chloroplast] + TG backbone [chloroplast] | several | - | - | -
SLIME reaction | [GL0301] TG(16:2(7Z,10Z)/16:2(7Z,10Z)/18:0) [plastoglobuli] => 2 FA 16:2(7Z,10Z) chain [chloroplast] + FA 18:0 chain [chloroplast] + TG backbone [chloroplast] | several | - | - | -
SLIME reaction | [GL0301] TG(18:2(9Z,12Z)/16:3(7Z,10Z,13Z)/16:0) [plastoglobuli] => FA 16:0 chain [chloroplast] + FA 16:3(7Z,10Z,13Z) chain [chloroplast] + FA 18:2(9Z,12Z) chain [chloroplast] + TG backbone [chloroplast] | several | - | - | -
SLIME reaction | [GL0301] TG(16:0_16:2(7Z,10Z)_18:3(9Z,12Z,15Z)) [plastoglobuli] => FA 16:0 chain [chloroplast] + FA 16:2(7Z,10Z) chain [chloroplast] + FA 18:3(9Z,12Z,15Z) chain [chloroplast] + TG backbone [chloroplast] | several | - | - | -
SLIME reaction | [GL0301] TG(16:1(7Z)_16:2(7Z,10Z)_18:2(9Z,12Z)) [plastoglobuli] => FA 16:1(7Z) chain [chloroplast] + FA 16:2(7Z,10Z) chain [chloroplast] + FA 18:2(9Z,12Z) chain [chloroplast] + TG backbone [chloroplast] | several | - | - | -
SLIME reaction | [GL0301] TG(16:2(7Z,10Z)_16:2(7Z,10Z)_18:1(9Z)) [plastoglobuli] => 2 FA 16:2(7Z,10Z) chain [chloroplast] + FA 18:1(9Z) chain [chloroplast] + TG backbone [chloroplast] | several | - | - | -
SLIME reaction | [GL0301] TG(18:1(9Z)/16:1(7Z)/16:3(7Z,10Z,13Z)) [plastoglobuli] => FA 16:1(7Z) chain [chloroplast] + FA 16:3(7Z,10Z,13Z) chain [chloroplast] + FA 18:1(9Z) chain [chloroplast] + TG backbone [chloroplast] | several | - | - | -
SLIME reaction | [GL0301] TG(16:2(7Z,10Z)/16:3(7Z,10Z,13Z)/18:0) [plastoglobuli] => FA 16:2(7Z,10Z) chain [chloroplast] + FA 16:3(7Z,10Z,13Z) chain [chloroplast] + FA 18:0 chain [chloroplast] + TG backbone [chloroplast] | several | - | - | -
SLIME reaction | [GL0301] TG(16:1(7Z)/16:1(7Z)/18:3(9Z,12Z,15Z)) [plastoglobuli] => 2 FA 16:1(7Z) chain [chloroplast] + FA 18:3(9Z,12Z,15Z) chain [chloroplast] + TG backbone [chloroplast] | several | - | - | -
SLIME reaction | [GL0301] TG(16:0_16:3(7Z,10Z,13Z)_18:3(9Z,12Z,15Z)) [plastoglobuli] => FA 16:0 chain [chloroplast] + FA 16:3(7Z,10Z,13Z) chain [chloroplast] + FA 18:3(9Z,12Z,15Z) chain [chloroplast] + TG backbone [chloroplast] | several | - | - | -
SLIME reaction | [GL0301] TG(16:1(7Z)_16:3(7Z,10Z,13Z)_18:2(9Z,12Z)) [plastoglobuli] => FA 16:1(7Z) chain [chloroplast] + FA 16:3(7Z,10Z,13Z) chain [chloroplast] + FA 18:2(9Z,12Z) chain [chloroplast] + TG backbone [chloroplast] | several | - | - | -
SLIME reaction | [GL0301] TG(16:1(7Z)_16:2(7Z,10Z)_18:3(9Z,12Z,15Z)) [plastoglobuli] => FA 16:1(7Z) chain [chloroplast] + FA 16:2(7Z,10Z) chain [chloroplast] + FA 18:3(9Z,12Z,15Z) chain [chloroplast] + TG backbone [chloroplast] | several | - | - | -
SLIME reaction | [GL0301] TG(16:2(7Z,10Z)_16:2(7Z,10Z)_18:2(9Z,12Z)) [plastoglobuli] => 2 FA 16:2(7Z,10Z) chain [chloroplast] + FA 18:2(9Z,12Z) chain [chloroplast] + TG backbone [chloroplast] | several | - | - | -
SLIME reaction | [GL0301] TG(16:2(7Z,10Z)_16:3(7Z,10Z,13Z)_18:1(9Z)) [plastoglobuli] => FA 16:2(7Z,10Z) chain [chloroplast] + FA 16:3(7Z,10Z,13Z) chain [chloroplast] + FA 18:1(9Z) chain [chloroplast] + TG backbone [chloroplast] | several | - | - | -
SLIME reaction | [GL0301] TG(18:3(9Z,12Z,15Z)/16:3(7Z,10Z,13Z)/16:1(7Z)) [plastoglobuli] => FA 16:1(7Z) chain [chloroplast] + FA 16:3(7Z,10Z,13Z) chain [chloroplast] + FA 18:3(9Z,12Z,15Z) chain [chloroplast] + TG backbone [chloroplast] | several | - | - | -
SLIME reaction | [GL0301] TG(16:2(7Z,10Z)_16:3(7Z,10Z,13Z)_18:2(9Z,12Z)) [plastoglobuli] => FA 16:2(7Z,10Z) chain [chloroplast] + FA 16:3(7Z,10Z,13Z) chain [chloroplast] + FA 18:2(9Z,12Z) chain [chloroplast] + TG backbone [chloroplast] | several | - | - | -
SLIME reaction | [GL0301] TG(16:2(7Z,10Z)_16:2(7Z,10Z)_18:3(9Z,12Z,15Z)) [plastoglobuli] => 2 FA 16:2(7Z,10Z) chain [chloroplast] + FA 18:3(9Z,12Z,15Z) chain [chloroplast] + TG backbone [chloroplast] | several | - | - | -
SLIME reaction | [GL0301] TG(16:2(7Z,10Z)_16:3(7Z,10Z,13Z)_18:3(9Z,12Z,15Z)) [plastoglobuli] => FA 16:2(7Z,10Z) chain [chloroplast] + FA 16:3(7Z,10Z,13Z) chain [chloroplast] + FA 18:3(9Z,12Z,15Z) chain [chloroplast] + TG backbone [chloroplast] | several | - | - | -
SLIME reaction | [GL0301] TG(18:2(9Z,12Z)/16:3(7Z,10Z,13Z)/16:3(7Z,10Z,13Z)) [plastoglobuli] => 2 FA 16:3(7Z,10Z,13Z) chain [chloroplast] + FA 18:2(9Z,12Z) chain [chloroplast] + TG backbone [chloroplast] | several | - | - | -
SLIME reaction | [GL0301] TG(18:3(9Z,12Z,15Z)/16:3(7Z,10Z,13Z)/16:3(7Z,10Z,13Z)) [plastoglobuli] => 2 FA 16:3(7Z,10Z,13Z) chain [chloroplast] + FA 18:3(9Z,12Z,15Z) chain [chloroplast] + TG backbone [chloroplast] | several | - | - | -
SLIME reaction | [GL0301] TG(18:1(9Z)/16:0/18:0) [plastoglobuli] => FA 16:0 chain [chloroplast] + FA 18:0 chain [chloroplast] + FA 18:1(9Z) chain [chloroplast] + TG backbone [chloroplast] | several | - | - | -
SLIME reaction | [GL0301] TG(18:1(9Z)/16:1(7Z)/18:0) [plastoglobuli] => FA 16:1(7Z) chain [chloroplast] + FA 18:0 chain [chloroplast] + FA 18:1(9Z) chain [chloroplast] + TG backbone [chloroplast] | several | - | - | -
SLIME reaction | [GL0301] TG(18:1(9Z)/16:0/18:1(9Z)) [plastoglobuli] => FA 16:0 chain [chloroplast] + 2 FA 18:1(9Z) chain [chloroplast] + TG backbone [chloroplast] | several | - | - | -
SLIME reaction | [GL0301] TG(16:0_18:1(9Z)_18:2(9Z,12Z)) [plastoglobuli] => FA 16:0 chain [chloroplast] + FA 18:1(9Z) chain [chloroplast] + FA 18:2(9Z,12Z) chain [chloroplast] + TG backbone [chloroplast] | several | - | - | -
SLIME reaction | [GL0301] TG(16:0/18:3(9Z,12Z,15Z)/18:0) [plastoglobuli] => FA 16:0 chain [chloroplast] + FA 18:0 chain [chloroplast] + FA 18:3(9Z,12Z,15Z) chain [chloroplast] + TG backbone [chloroplast] | several | - | - | -
SLIME reaction | [GL0301] TG(18:1(9Z)/16:2(7Z,10Z)/18:0) [plastoglobuli] => FA 16:2(7Z,10Z) chain [chloroplast] + FA 18:0 chain [chloroplast] + FA 18:1(9Z) chain [chloroplast] + TG backbone [chloroplast] | several | - | - | -
SLIME reaction | [GL0301] TG(18:2(9Z,12Z)/16:1(7Z)/18:0) [plastoglobuli] => FA 16:1(7Z) chain [chloroplast] + FA 18:0 chain [chloroplast] + FA 18:2(9Z,12Z) chain [chloroplast] + TG backbone [chloroplast] | several | - | - | -
SLIME reaction | [GL0301] TG(18:1(9Z)/16:1(7Z)/18:1(9Z)) [plastoglobuli] => FA 16:1(7Z) chain [chloroplast] + 2 FA 18:1(9Z) chain [chloroplast] + TG backbone [chloroplast] | several | - | - | -
SLIME reaction | [GL0301] TG(18:2(9Z,12Z)/18:2(9Z,12Z)/16:0) [plastoglobuli] => FA 16:0 chain [chloroplast] + 2 FA 18:2(9Z,12Z) chain [chloroplast] + TG backbone [chloroplast] | several | - | - | -
SLIME reaction | [GL0301] TG(16:1(7Z)_18:1(9Z)_18:2(9Z,12Z)) [plastoglobuli] => FA 16:1(7Z) chain [chloroplast] + FA 18:1(9Z) chain [chloroplast] + FA 18:2(9Z,12Z) chain [chloroplast] + TG backbone [chloroplast] | several | - | - | -
SLIME reaction | [GL0301] TG(18:2(9Z,12Z)/16:2(7Z,10Z)/18:0) [plastoglobuli] => FA 16:2(7Z,10Z) chain [chloroplast] + FA 18:0 chain [chloroplast] + FA 18:2(9Z,12Z) chain [chloroplast] + TG backbone [chloroplast] | several | - | - | -
SLIME reaction | [GL0301] TG(16:0_18:1(9Z)_18:3(9Z,12Z,15Z)) [plastoglobuli] => FA 16:0 chain [chloroplast] + FA 18:1(9Z) chain [chloroplast] + FA 18:3(9Z,12Z,15Z) chain [chloroplast] + TG backbone [chloroplast] | several | - | - | -
SLIME reaction | [GL0301] TG(18:1(9Z)/16:2(7Z,10Z)/18:1(9Z)) [plastoglobuli] => FA 16:2(7Z,10Z) chain [chloroplast] + 2 FA 18:1(9Z) chain [chloroplast] + TG backbone [chloroplast] | several | - | - | -
SLIME reaction | [GL0301] TG(16:0_18:2(9Z,12Z)_18:3(9Z,12Z,15Z)) [plastoglobuli] => FA 16:0 chain [chloroplast] + FA 18:2(9Z,12Z) chain [chloroplast] + FA 18:3(9Z,12Z,15Z) chain [chloroplast] + TG backbone [chloroplast] | several | - | - | -
SLIME reaction | [GL0301] TG(16:1(7Z)_18:2(9Z,12Z)_18:2(9Z,12Z)) [plastoglobuli] => FA 16:1(7Z) chain [chloroplast] + 2 FA 18:2(9Z,12Z) chain [chloroplast] + TG backbone [chloroplast] | several | - | - | -
SLIME reaction | [GL0301] TG(16:2(7Z,10Z)_18:1(9Z)_18:2(9Z,12Z)) [plastoglobuli] => FA 16:2(7Z,10Z) chain [chloroplast] + FA 18:1(9Z) chain [chloroplast] + FA 18:2(9Z,12Z) chain [chloroplast] + TG backbone [chloroplast] | several | - | - | -
SLIME reaction | [GL0301] TG(18:2(9Z,12Z)/16:3(7Z,10Z,13Z)/18:0) [plastoglobuli] => FA 16:3(7Z,10Z,13Z) chain [chloroplast] + FA 18:0 chain [chloroplast] + FA 18:2(9Z,12Z) chain [chloroplast] + TG backbone [chloroplast] | several | - | - | -
SLIME reaction | [GL0301] TG(18:3(9Z,12Z,15Z)/16:2(7Z,10Z)/18:0) [plastoglobuli] => FA 16:2(7Z,10Z) chain [chloroplast] + FA 18:0 chain [chloroplast] + FA 18:3(9Z,12Z,15Z) chain [chloroplast] + TG backbone [chloroplast] | several | - | - | -
SLIME reaction | [GL0301] TG(18:1(9Z)/16:1(7Z)/18:3(9Z,12Z,15Z)) [plastoglobuli] => FA 16:1(7Z) chain [chloroplast] + FA 18:1(9Z) chain [chloroplast] + FA 18:3(9Z,12Z,15Z) chain [chloroplast] + TG backbone [chloroplast] | several | - | - | -
SLIME reaction | [GL0301] TG(16:0_18:3(9Z,12Z,15Z)_18:3(9Z,12Z,15Z)) [plastoglobuli] => FA 16:0 chain [chloroplast] + 2 FA 18:3(9Z,12Z,15Z) chain [chloroplast] + TG backbone [chloroplast] | several | - | - | -
SLIME reaction | [GL0301] TG(16:1(7Z)_18:2(9Z,12Z)_18:3(9Z,12Z,15Z)) [plastoglobuli] => FA 16:1(7Z) chain [chloroplast] + FA 18:2(9Z,12Z) chain [chloroplast] + FA 18:3(9Z,12Z,15Z) chain [chloroplast] + TG backbone [chloroplast] | several | - | - | -
SLIME reaction | [GL0301] TG(16:2(7Z,10Z)_18:2(9Z,12Z)_18:2(9Z,12Z)) [plastoglobuli] => FA 16:2(7Z,10Z) chain [chloroplast] + 2 FA 18:2(9Z,12Z) chain [chloroplast] + TG backbone [chloroplast] | several | - | - | -
SLIME reaction | [GL0301] TG(16:3(7Z,10Z,13Z)_18:1(9Z)_18:2(9Z,12Z)) [plastoglobuli] => FA 16:3(7Z,10Z,13Z) chain [chloroplast] + FA 18:1(9Z) chain [chloroplast] + FA 18:2(9Z,12Z) chain [chloroplast] + TG backbone [chloroplast] | several | - | - | -
SLIME reaction | [GL0301] TG(18:3(9Z,12Z,15Z)/16:3(7Z,10Z,13Z)/18:0) [plastoglobuli] => FA 16:3(7Z,10Z,13Z) chain [chloroplast] + FA 18:0 chain [chloroplast] + FA 18:3(9Z,12Z,15Z) chain [chloroplast] + TG backbone [chloroplast] | several | - | - | -
SLIME reaction | [GL0301] TG(16:2(7Z,10Z)_18:1(9Z)_18:3(9Z,12Z,15Z)) [plastoglobuli] => FA 16:2(7Z,10Z) chain [chloroplast] + FA 18:1(9Z) chain [chloroplast] + FA 18:3(9Z,12Z,15Z) chain [chloroplast] + TG backbone [chloroplast] | several | - | - | -
SLIME reaction | [GL0301] TG(18:3(9Z,12Z,15Z)/18:3(9Z,12Z,15Z)/16:1(7Z)) [plastoglobuli] => FA 16:1(7Z) chain [chloroplast] + 2 FA 18:3(9Z,12Z,15Z) chain [chloroplast] + TG backbone [chloroplast] | several | - | - | -
SLIME reaction | [GL0301] TG(16:2(7Z,10Z)_18:2(9Z,12Z)_18:3(9Z,12Z,15Z)) [plastoglobuli] => FA 16:2(7Z,10Z) chain [chloroplast] + FA 18:2(9Z,12Z) chain [chloroplast] + FA 18:3(9Z,12Z,15Z) chain [chloroplast] + TG backbone [chloroplast] | several | - | - | -
SLIME reaction | [GL0301] TG(16:3(7Z,10Z,13Z)_18:2(9Z,12Z)_18:2(9Z,12Z)) [plastoglobuli] => FA 16:3(7Z,10Z,13Z) chain [chloroplast] + 2 FA 18:2(9Z,12Z) chain [chloroplast] + TG backbone [chloroplast] | several | - | - | -
SLIME reaction | [GL0301] TG(18:3(9Z,12Z,15Z)/16:3(7Z,10Z,13Z)/18:1(9Z)) [plastoglobuli] => FA 16:3(7Z,10Z,13Z) chain [chloroplast] + FA 18:1(9Z) chain [chloroplast] + FA 18:3(9Z,12Z,15Z) chain [chloroplast] + TG backbone [chloroplast] | several | - | - | -
SLIME reaction | [GL0301] TG(16:2(7Z,10Z)_18:3(9Z,12Z,15Z)_18:3(9Z,12Z,15Z)) [plastoglobuli] => FA 16:2(7Z,10Z) chain [chloroplast] + 2 FA 18:3(9Z,12Z,15Z) chain [chloroplast] + TG backbone [chloroplast] | several | - | - | -
SLIME reaction | [GL0301] TG(16:3(7Z,10Z,13Z)_18:2(9Z,12Z)_18:3(9Z,12Z,15Z)) [plastoglobuli] => FA 16:3(7Z,10Z,13Z) chain [chloroplast] + FA 18:2(9Z,12Z) chain [chloroplast] + FA 18:3(9Z,12Z,15Z) chain [chloroplast] + TG backbone [chloroplast] | several | - | - | -
SLIME reaction | [GL0301] TG(16:3(7Z,10Z,13Z)_18:3(9Z,12Z,15Z)_18:3(9Z,12Z,15Z)) [plastoglobuli] => FA 16:3(7Z,10Z,13Z) chain [chloroplast] + 2 FA 18:3(9Z,12Z,15Z) chain [chloroplast] + TG backbone [chloroplast] | several | - | - | -

Subsystem: SLIME pseudo reaction